One subsystem of Gut microbiome atlas model msp_0700, a genome-scale metabolic model of Megasphaera sp. ASD88 & An286 & AJH120 (metagenomic species pangenome msp_0700): 12 reactions.
The model file names no subsystems; reactions are grouped by the subsystem or pathway that their identifiers have in BiGG, VMH, KEGG or MetaCyc, so a group may be only a fragment of its pathway.

reaction | equation | compartment | EC | gene rule | PMID
GTP 7,8-8,9-dihydrolase | H2O + GTP => Formamidopyrimidine nucleoside triphosphate | cytosol | 3.5.4.16 | - | -
Formamidopyrimidine nucleoside triphosphate 7,8-8,9-dihydrolase | H2O + Formamidopyrimidine nucleoside triphosphate <=> Formate + H+ + 2,5-Diaminopyrimidine nucleoside triphosphate | cytosol | 3.5.4.16 | - | -
GTP 7,8-8,9-dihydrolase | 2,5-Diaminopyrimidine nucleoside triphosphate <=> 2,5-Diamino-6-(5'-triphosphoryl-3',4'-trihydroxy-2'-oxopentyl)- amino-4-oxopyrimidine | cytosol | 3.5.4.16, 6.-.-.- | - | -
2-Amino-4-hydroxy-6-(erythro-1,2,3-trihydroxypropyl) | 2,5-Diamino-6-(5'-triphosphoryl-3',4'-trihydroxy-2'-oxopentyl)- amino-4-oxopyrimidine => H2O + 7,8-Dihydroneopterin 3'-triphosphate | cytosol | 3.5.4.16 | - | -
2-Amino-4-hydroxy-6-(erythro-1,2,3-trihydroxypropyl) | 7,8-Dihydroneopterin 3'-triphosphate <=> H+ + Triphosphate + 6-Pyruvoyltetrahydropterin | cytosol | 4.2.3.12 | - | -
2-Amino-4-hydroxy-6-(erythro-1,2,3-trihydroxypropyl) | 3 H2O + 7,8-Dihydroneopterin 3'-triphosphate => 3 Phosphate + 3 H+ + Dihydroneopterin | cytosol | 3.1.3.1 | - | -
2-Amino-4-hydroxy-6-(D-erythro-1,2,3-trihydroxypropyl)-7,8- | Dihydroneopterin <=> Glycolaldehyde + 6-hydroxymethyl dihydropterin | cytosol | 4.1.2.25 | - | -
2-Amino-4-hydroxy-6-hydroxymethyl-7,8-dihydropteridine:4- | ABEE + 6-hydroxymethyl dihydropterin => H2O + Dihydropteroate | cytosol | 2.5.1.15 | - | -
7,8-dihydropteroate:L-glutamate ligase (ADP-forming) | ATP + L-Glutamate + Dihydropteroate => ADP + Phosphate + H+ + Dihydrofolate | cytosol | 6.3.2.12, 6.3.2.17 | - | -
ATP:2-amino-4-hydroxy-6-hydroxymethyl-7,8-dihydropteridine | ATP + 6-hydroxymethyl dihydropterin => AMP + 2-Amino-4-hydroxy-6-hydroxymethyl-7-8-dihydropteridinediphosphate | cytosol | 2.7.6.3 | - | -
2-Amino-4-hydroxy-6-hydroxymethyl-7,8-dihydropteridine- | ABEE + 2-Amino-4-hydroxy-6-hydroxymethyl-7-8-dihydropteridinediphosphate => PPi + Dihydropteroate | cytosol | 2.5.1.15 | - | -
Tetrahydrofolate:L-glutamate gamma-ligase (ADP-forming) | ATP + L-Glutamate + Tetrahydrofolate => ADP + Phosphate + H+ + THF-L-glutamate | cytosol | 6.3.2.17 | - | -

Subsystem: Folate biosynthesis